Shewanella_sp_S8_bc8_testmultiplegenomes (TheMEMOLab/SalmonMicrobialGenomeAtlas_SMGA): Citrate cycle (TCA cycle)
Organism: Shewanella sp. S8
11 reactions and 10 genes.
The model file names no subsystems; reactions are grouped by the subsystem or pathway that their identifiers have in BiGG, VMH, KEGG or MetaCyc, so a group may be only a fragment of its pathway.

1. S malate NAD plus oxidoreductase (R_rxn00248), EC 1.1.1.299, 1.1.1.37
   Nicotinamide adenine dinucleotide + L-Malate <=> H+ + Nicotinamide adenine dinucleotide - reduced + Oxaloacetate  (cytosol)
   Genes: Shewanella_sp._S8_bc8__testmultiplegenomes.RAST.CDS.1629

2. acetyl CoA oxaloacetate C acetyltransferase thioester hydrolysing (R_rxn00256), EC 2.3.3.1, 2.3.3.16, 2.3.3.3
   H2O + Acetyl-CoA + Oxaloacetate => H+ + Coenzyme A + Citrate  (cytosol)
   Genes: Shewanella_sp._S8_bc8__testmultiplegenomes.RAST.CDS.2818

3. citrate hydro lyase cis aconitate forming (R_rxn00974), EC 4.2.1.3, 4.2.1.4
   Citrate <=> H2O + Cis-Aconitate  (cytosol)
   Genes: Shewanella_sp._S8_bc8__testmultiplegenomes.RAST.CDS.1385

4. isocitrate hydro lyase cis aconitate forming (R_rxn01388), EC 4.2.1.3
   Isocitrate <=> H2O + Cis-Aconitate  (cytosol)
   Genes: Shewanella_sp._S8_bc8__testmultiplegenomes.RAST.CDS.1385

5. Succinate CoA ligase ADP forming (R_rxn00285), EC 6.2.1.5
   ATP + Coenzyme A + Succinate <=> ADP + Phosphate + Succinyl-CoA  (cytosol)
   Genes: Shewanella_sp._S8_bc8__testmultiplegenomes.RAST.CDS.2825 and Shewanella_sp._S8_bc8__testmultiplegenomes.RAST.CDS.2826

6. succinyl CoA enzyme N6 dihydrolipoyllysine S succinyltransferase (R_rxn01872), EC 2.3.1.61
   Succinyl-CoA + Dihydrolipoamide <=> Coenzyme A + S-Succinyldihydrolipoamide  (cytosol)
   Genes: Shewanella_sp._S8_bc8__testmultiplegenomes.RAST.CDS.2824

7. R03316 (R_rxn02376), EC 1.2.4.2
   3-Carboxy-1-hydroxypropyl-ThPP + Lipoamide <=> Thiamine diphosphate + S-Succinyldihydrolipoamide  (cytosol)
   Genes: Shewanella_sp._S8_bc8__testmultiplegenomes.RAST.CDS.2823

8. R00621 (R_rxn00441), EC 1.2.4.2
   H+ + Thiamine diphosphate + 2-Oxoglutarate => CO2 + 3-Carboxy-1-hydroxypropyl-ThPP  (cytosol)
   Genes: Shewanella_sp._S8_bc8__testmultiplegenomes.RAST.CDS.2823

9. S malate hydro lyase fumarate forming (R_rxn00799), EC 4.2.1.2
   L-Malate <=> H2O + Fumarate  (cytosol)
   Genes: Shewanella_sp._S8_bc8__testmultiplegenomes.RAST.CDS.276 or Shewanella_sp._S8_bc8__testmultiplegenomes.RAST.CDS.3402

10. Isocitrate NADP plus oxidoreductase (R_rxn01387), EC 1.1.1.42
   Nicotinamide adenine dinucleotide phosphate + Isocitrate <=> H+ + Nicotinamide adenine dinucleotide phosphate - reduced + Oxalatosuccinate(3-)  (cytosol)
   Genes: Shewanella_sp._S8_bc8__testmultiplegenomes.RAST.CDS.2864

11. oxalosuccinate carboxy lyase 2 oxoglutarate forming (R_rxn00199), EC 1.1.1.42, 4.1.1.-
   H+ + Oxalatosuccinate(3-) => CO2 + 2-Oxoglutarate  (cytosol)
   Genes: Shewanella_sp._S8_bc8__testmultiplegenomes.RAST.CDS.2864